L-tryptophan biosynthesis in an organism or community that the file does not name
Subsystem of filtered-Reactions.tbl (DriesClose/Validation-PaRMMoSaHN), a genome-scale metabolic model of an organism or community that the file does not name. It holds 7 reactions and 8 genes.

1. chorismate pyruvate-lyase (amino-accepting; anthranilate-forming) (rxn00726_c0), EC 4.1.3.27
   NH3 + Chorismate → H2O + H+ + Pyruvate + Anthranilate  (cytosol)
   Genes: (EABAIN_07080 or EABAIN_07560) and EABAIN_07565
   KEGG R00985; MetaNetX MNXR95844

2. N-(5-Phospho-D-ribosyl)anthranilate:pyrophosphate phosphoribosyl-transferase (rxn00791_c0), EC 2.4.2.18
   PRPP + Anthranilate → PPi + H+ + N-5-phosphoribosyl-anthranilate  (cytosol)
   Genes: EABAIN_07555
   KEGG R01073; MetaNetX MNXR95842

3. N-(5-Phospho-beta-D-ribosyl)anthranilate ketol-isomerase (rxn02508_c0), EC 5.3.1.24
   N-5-phosphoribosyl-anthranilate ⇌ 1-(2-carboxyphenylamino)-1-deoxyribulose 5-phosphate  (cytosol)
   Genes: EABAIN_06420
   KEGG R03509; MetaNetX MNXR103156

4. 1-(2-Carboxyphenylamino)-1-deoxy-D-ribulose-5-phosphate carboxy-lyase(cyclizing) (rxn02507_c0), EC 4.1.1.48
   H+ + 1-(2-carboxyphenylamino)-1-deoxyribulose 5-phosphate → H2O + CO2 + Indoleglycerol phosphate  (cytosol)
   Genes: EABAIN_07550
   KEGG R03508; MetaNetX MNXR100814

5. (1S,2R)-1-C-(indol-3-yl)glycerol 3-phosphate D-glyceraldehyde-3-phosphate-lyase (rxn01682_c0), EC 4.2.1.20
   Indoleglycerol phosphate ⇌ indol + Glyceraldehyde3-phosphate  (cytosol)
   Genes: EABAIN_07530 and EABAIN_07535
   KEGG R02340; MetaNetX MNXR99889

6. L-serine hydro-lyase (adding indole; L-tryptophan-forming) (rxn00474_c0), EC 4.2.1.20
   L-Serine + indol → H2O + L-Tryptophan  (cytosol)
   Genes: EABAIN_07530 and EABAIN_07535
   KEGG R00674; MetaNetX MNXR104946

7. Chorismate pyruvate-lyase (amino-accepting) (rxn00727_c0), EC 4.1.3.27
   L-Glutamine + Chorismate → H+ + Pyruvate + L-Glutamate + Anthranilate  (cytosol)
   Genes: (EABAIN_07080 or EABAIN_07560) and EABAIN_07565
   KEGG R00986; MetaNetX MNXR95843